AGORA2 Enterococcus faecalis AR01 DG: Glutamate metabolism
Organism: Enterococcus faecalis AR01 DG
7 reactions and 8 genes.

1. glutamate racemase (GLUR), EC 5.1.1.3
   D-Glutamate <-> L-glutamate  (cytosol)
   Genes: 565651.6.2317.peg

2. L-Alanine Transaminase (ALATA_L), EC 2.6.1.2
   2-Oxoglutarate + L-alanine <-> L-glutamate + Pyruvate  (cytosol)
   Genes: 565651.6.2514.peg

3. Glutamine Synthetase (GLNS), EC 6.3.1.2
   ATP + L-glutamate + Ammonium -> ADP + L-glutamine + H+ + phosphate  (cytosol)
   Genes: 565651.6.516_18.peg

4. L-Glutamate:NADP+ oxidoreductase (transaminating) (GLUOX), EC 1.4.1.13
   2 L-glutamate + NADP+ <-> 2-Oxoglutarate + L-glutamine + H+ + NADPH  (cytosol)
   Genes: unknown gene and (EFFG_RS14630 or EFFG_RS14730)

5. glutamate dehydrogenase (NADP) (GLUDy), EC 1.4.1.4
   L-glutamate + H2O + NADP+ <-> 2-Oxoglutarate + H+ + NADPH + Ammonium  (cytosol)
   Genes: 565651.6.76_8.peg

6. glutamate synthase (NADH2) (GLUSx), EC 1.4.1.13
   2-Oxoglutarate + L-glutamine + H+ + NADH -> 2 L-glutamate + NAD+  (cytosol)
   Genes: 565651.6.784_2.peg or 565651.6.804_2.peg

7. 1-pyrroline-5-carboxylate dehydrogenase (P5CD), EC 1.5.1.12
   1-Pyrroline-5-carboxylate + 2 H2O + NAD+ -> L-glutamate + H+ + NADH  (cytosol)